One subsystem of UTI89 (PaulineGHG/aucomana), a genome-scale metabolic model of an organism or community that the file does not name: 7 reactions and 10 genes.

1. NrdD subunit of ribonucleoside-triphosphate reductase and anaerobic nucleoside-triphosphate reductase activating system
   formate + CTP + H+ => dCTP + CO2 + H2O  (cytosol)
   Genes: UTI89_C4842

2. 2'-deoxycytidine 5'-triphosphate deaminase
   H+ + dCTP + H2O => ammonium + dUTP  (cytosol)
   Genes: UTI89_C2341

3. deoxyuridine 5'-triphosphate nucleotidohydrolase
   dUTP + H2O => H+ + dUMP + diphosphate  (cytosol)
   Genes: UTI89_C4184

4. thymidylate synthetase
   a 5,10-methylenetetrahydrofolate + dUMP => dTMP + a 7,8-dihydrofolate  (cytosol)
   Genes: (UTI89_C3229) or (UTI89_C4433)

5. putative thymidylate kinase
   ATP + dTMP => ADP + dTDP  (cytosol)
   Genes: (UTI89_C1204) or (UTI89_C1225) or (UTI89_C1168) or (UTI89_C1224)

6. nucleoside diphosphate kinase
   dTDP + ATP => dTTP + ADP  (cytosol)
   Genes: UTI89_C2840

7. NrdD subunit of ribonucleoside-triphosphate reductase and anaerobic nucleoside-triphosphate reductase activating system
   formate + UTP + H+ => dUTP + CO2 + H2O  (cytosol)
   Genes: UTI89_C4842

Subsystem: pyrimidine deoxyribonucleotides de novo biosynthesis II